One subsystem of AGORA2 Streptococcus agalactiae GB00986, a genome-scale metabolic model of Streptococcus agalactiae GB00986, version 2.01: 13 reactions and 6 genes.

1. ATP phosphoribosyltransferase, EC 2.4.2.17
   ATP + 5-Phospho-alpha-D-ribose 1-diphosphate => Diphosphate + 1-(5-Phosphoribosyl)-ATP  (cytosol)

2. phosphoribosyl-ATP pyrophosphatase, EC 3.6.1.31
   H2O + 1-(5-Phosphoribosyl)-ATP => H+ + Diphosphate + 1-(5-Phosphoribosyl)-AMP  (cytosol)

3. phosphoribosyl-AMP cyclohydrolase, EC 3.5.4.19
   H2O + 1-(5-Phosphoribosyl)-AMP => 1-(5-Phosphoribosyl)-5-[(5-phosphoribosylamino)methylideneamino]imidazole-4-carboxamide  (cytosol)

4. 1-(5-phosphoribosyl)-5-[(5-phosphoribosylamino)methylideneamino)imidazole-4-carboxamide isomerase, EC 5.3.1.16
   1-(5-Phosphoribosyl)-5-[(5-phosphoribosylamino)methylideneamino]imidazole-4-carboxamide <=> 5-[(5-phospho-1-deoxyribulos-1-ylamino)methylideneamino]-1-(5-phosphoribosyl)imidazole-4-carboxamide  (cytosol)

5. Imidazole-glycerol-3-phosphate synthase, EC 2.4.2.-
   L-glutamine + 5-[(5-phospho-1-deoxyribulos-1-ylamino)methylideneamino]-1-(5-phosphoribosyl)imidazole-4-carboxamide => 5-Amino-1-(5-Phospho-D-ribosyl)imidazole-4-carboxamide + D-erythro-1-(Imidazol-4-yl)glycerol 3-phosphate + L-glutamate + H+  (cytosol)

6. imidazoleglycerol-phosphate dehydratase, EC 4.2.1.19
   D-erythro-1-(Imidazol-4-yl)glycerol 3-phosphate => H2O + 3-(Imidazol-4-yl)-2-oxopropyl phosphate  (cytosol)

7. Histidinol-phosphate aminotransferase (EC 2.6.1.9)
   2-Oxoglutarate + L-Histidinol phosphate <=> L-glutamate + 3-(Imidazol-4-yl)-2-oxopropyl phosphate  (cytosol)

8. formimidoylglutamase, EC 3.5.3.8
   N-Formimidoyl-L-glutamate + H2O + H+ => Formamide + L-glutamate  (cytosol)
   Genes: SAG0376_RS110695

9. histidinol-phosphatase, EC 3.1.3.15
   H2O + L-Histidinol phosphate => L-Histidinol + phosphate  (cytosol)
   Genes: 1154967.3.1175_11.peg

10. histidinol dehydrogenase, EC 1.1.1.23
   H2O + L-Histidinol + 2 NAD+ => 3 H+ + L-histidine + 2 NADH  (cytosol)

11. Histidine Decarboxylase, EC 4.1.1.22, 4.1.1.28
   H+ + L-histidine => CO2 + Histamine  (cytosol)
   Genes: SAG0376_RS113500 or WP_000019277.1

12. Imidazole Acetaldeyde Dehydrogenase, EC 1.2.1.3
   H2O + imidazole-4-acetaldehyde + NAD+ => 2 H+ + imidazol-4-ylacetate + NADH  (cytosol)
   Genes: WP_000323650.1

13. N-Formyl-L-aspartate amidohydrolase
   H2O + N-Formyl-L-aspartate <=> L-aspartate + Formate  (cytosol)
   Genes: SAG0376_RS117135

Genes: SAG0376_RS110695, SAG0376_RS113500, WP_000019277.1, 1154967.3.1175_11.peg, WP_000323650.1, SAG0376_RS117135

Subsystem: Histidine metabolism